Glycerophospholipid metabolism in Clostridium bolteae 90B3 (part 1 of 2)
Subsystem of AGORA2 Clostridium bolteae 90B3, a genome-scale metabolic model of Clostridium bolteae 90B3, version 2.01. It holds 167 reactions and 66 genes.

1. CDPcholine:1-alkenyl-2-acylglycerol cholinephosphotransferase
   1-Alkenyl-2-acylglycerol + CDPcholine ⇌ Choline plasmalogen + CMP + proton  (cytosol)
   Genes: WP_002574388.1

2. 14-methyl-hexa-decanoyl-ACP[acyl-carrier-protein] transferase, EC 2.3.1.180
   14-methyl-hexa-decanoyl-ACP + Coenzyme A ⇌ acyl carrier protein + fa12coa,Anteiso-C17:0 CoA Anteisoheptadecanoyl-CoA  (cytosol)
   Genes: HMPREF1089_RS26175 or WP_002577076.1

3. 2-methylbutanoyl-CoA[acyl-carrier-protein] transferase, EC 2.3.1.180
   2-methylbutanoyl-CoA(4-) + acyl carrier protein ⇌ 2-methylbutanoyl-ACP,2-methylbutyryl-ACP + Coenzyme A  (cytosol)
   Genes: HMPREF1089_RS26175 or WP_002577076.1

4. 12-methyl-tetra-decanoyl-ACP[acyl-carrier-protein] transferase, EC 2.3.1.180
   12-methyl-tetra-decanoyl-ACP + Coenzyme A ⇌ acyl carrier protein + fa4coa,Anteiso-C15:0 CoA Anteisopentadecanoyl-CoA  (cytosol)
   Genes: WP_002577076.1 or HMPREF1089_RS26175

5. 2-methylpropionyl-CoA[acyl-carrier-protein] transferase, EC 2.3.1.180
   acyl carrier protein + isobutyryl-CoA(4-) ⇌ 2-methylpropionyl-ACP,isobutyryl-ACP + Coenzyme A  (cytosol)
   Genes: HMPREF1089_RS26175 or WP_002577076.1

6. 14-methyl-pentadecanoyl-ACP[acyl-carrier-protein] transferase, EC 2.3.1.180
   14-methyl-pentadecanoyl-ACP + Coenzyme A ⇌ acyl carrier protein + fa6coa,Iso-C16:0 CoA Isohexadecanoyl-CoA  (cytosol)
   Genes: WP_002577076.1 or HMPREF1089_RS26175

7. 15-methyl-hexa-decanoyl-ACP[acyl-carrier-protein] transferase, EC 2.3.1.180
   15-methyl-hexa-decanoyl-ACP + Coenzyme A ⇌ acyl carrier protein + fa11coa, Iso-C17:0 CoA Isoheptadecanoyl-CoA  (cytosol)
   Genes: WP_002577076.1 or HMPREF1089_RS26175

8. 13-methyl-tetra-decanoyl-ACP[acyl-carrier-protein] transferase, EC 2.3.1.180
   13-methyl-tetra-decanoyl-ACP + Coenzyme A ⇌ acyl carrier protein + fa3coa,Iso-C15:0 CoA Isopentadecanoyl-CoA  (cytosol)
   Genes: WP_002577076.1 or HMPREF1089_RS26175

9. 12-methyl-tridecanoyl-ACP[acyl-carrier-protein] transferase, EC 2.3.1.180
   12-methyl-tridecanoyl-ACP + Coenzyme A ⇌ acyl carrier protein + fa1coa,Iso-C14:0 CoA Isotetradecanoyl-CoA  (cytosol)
   Genes: WP_002577076.1 or HMPREF1089_RS26175

10. 3-methylbutanoyl-CoA[acyl-carrier-protein] transferase, EC 2.3.1.180
   acyl carrier protein + Isovaleryl-CoA ⇌ 3-methylbutanoyl-ACP,isovaleryl-ACP + Coenzyme A  (cytosol)
   Genes: HMPREF1089_RS26175 or WP_002577076.1

11. hexadecanoyl-ACP[acyl-carrier-protein] transferase, EC 2.3.1.180
   Coenzyme A + Palmitoyl-ACP (n-C16:0ACP) ⇌ acyl carrier protein + Palmitoyl-CoA (n-C16:0CoA)  (cytosol)
   Genes: HMPREF1089_RS26175 or WP_002577076.1

12. stearyl-ACP[acyl-carrier-protein] transferase, EC 2.3.1.180
   Coenzyme A + Octadecanoyl-ACP (n-C18:0ACP) ⇌ acyl carrier protein + Stearoyl-CoA (n-C18:0CoA)  (cytosol)
   Genes: HMPREF1089_RS26175 or WP_002577076.1

13. tetradecanoyl-ACP[acyl-carrier-protein] transferase, EC 2.3.1.180
   Coenzyme A + Myristoyl-ACP (n-C14:0ACP) ⇌ acyl carrier protein + Tetradecanoyl-CoA (n-C14:0CoA)  (cytosol)
   Genes: WP_002577076.1 or HMPREF1089_RS26175

14. myristoyl-1-acylglycerol-3-phosphate O-acyltransferase, EC 2.3.1.51
   1-tetradecanoyl-sn-glycerol 3-phosphate + Tetradecanoyl-CoA (n-C14:0CoA) → Coenzyme A + 1,2-ditetradecanoyl-sn-glycerol 3-phosphate  (cytosol)
   Genes: HMPREF1089_RS28155 or HMPREF1089_RS26555

15. CDP-diacylglycerol synthetase (n-C14:0), EC 2.7.7.41
   CTP + proton + 1,2-ditetradecanoyl-sn-glycerol 3-phosphate → CDP-1,2-ditetradecanoylglycerol + Diphosphate  (cytosol)
   Genes: WP_002574807.1 or HMPREF1089_RS10310

16. Phosphatidylglycerol synthase (n-C14:0), EC 2.7.8.5
   CDP-1,2-ditetradecanoylglycerol + Glycerol 3-phosphate → CMP + proton + Phosphatidylglycerophosphate (ditetradecanoyl, n-C14:0)  (cytosol)
   Genes: WP_002577507.1 or HMPREF1089_RS12215 or WP_002567517.1 or HMPREF1089_RS23230

17. Phosphatidylserine syntase (n-C14:0), EC 2.7.8.8
   CDP-1,2-ditetradecanoylglycerol + L-serine → CMP + proton + phosphatidylserine (ditetradecanoyl, n-C14:0)  (cytosol)
   Genes: HMPREF1089_RS20560

18. Phosphatidylserine decarboxylase (n-C14:0), EC 4.1.1.65
   proton + phosphatidylserine (ditetradecanoyl, n-C14:0) → Carbon dioxide + phosphatidylethanolamine (ditetradecanoyl, n-C14:0)  (cytosol)
   Genes: WP_002577944.1 or HMPREF1089_RS20565

19. stearoyl-1-acylglycerol-3-phosphate O-acyltransferase, EC 2.3.1.51
   1-octadecanoyl-sn-glycerol 3-phosphate + Stearoyl-CoA (n-C18:0CoA) → Coenzyme A + 1,2-dioctadecanoyl-sn-glycerol 3-phosphate  (cytosol)
   Genes: HMPREF1089_RS26555 or HMPREF1089_RS28155

20. CDP-diacylglycerol synthetase (n-C18:0), EC 2.7.7.41
   CTP + proton + 1,2-dioctadecanoyl-sn-glycerol 3-phosphate → CDP-1,2-dioctadecanoylglycerol + Diphosphate  (cytosol)
   Genes: WP_002574807.1 or HMPREF1089_RS10310

21. Phosphatidylglycerol synthase (n-C18:0), EC 2.7.8.5
   CDP-1,2-dioctadecanoylglycerol + Glycerol 3-phosphate → CMP + proton + Phosphatidylglycerophosphate (dioctadecanoyl, n-C18:0)  (cytosol)
   Genes: HMPREF1089_RS23230 or WP_002567517.1 or HMPREF1089_RS12215 or WP_002577507.1

22. phosphatidylglycerol phosphate phosphatase (n-C18:0), EC 3.1.3.27
   Water + Phosphatidylglycerophosphate (dioctadecanoyl, n-C18:0) → Phosphatidylglycerol (dioctadecanoyl, n-C18:0) + hydrogenphosphate  (cytosol)

23. stearoyl-cardiolipin synthase, EC 2.7.8.-
   2 Phosphatidylglycerol (dioctadecanoyl, n-C18:0) ⇌ cardiolipin (tetraoctadecanoyl, n-C18:0) + Glycerol  (cytosol)
   Genes: HMPREF1089_RS28145 or HMPREF1089_RS09635

24. myristoyl-cardiolipin synthase, EC 2.7.8.-
   2 Phosphatidylglycerol (ditetradecanoyl, n-C14:0) ⇌ cardiolipin (tetratetradecanoyl, n-C14:0) + Glycerol  (cytosol)
   Genes: HMPREF1089_RS28145 or HMPREF1089_RS09635

25. palmitoyl-cardiolipin synthase, EC 2.7.8.-
   2 Phosphatidylglycerol (dihexadecanoyl, n-C16:0) ⇌ cardiolipin (tetrahexadecanoyl, n-C16:0) + Glycerol  (cytosol)
   Genes: HMPREF1089_RS09635 or HMPREF1089_RS28145

26. anteisopentadecanoyl-cardiolipin synthase, EC 2.7.8.-
   2 Phosphatidylglycerol (12-methyl-tetradecanoyl, anteiso-C15) ⇌ cardiolipin (12-methyl-tetradecanoyl, anteiso-C15) + Glycerol  (cytosol)
   Genes: HMPREF1089_RS28145 or HMPREF1089_RS09635

27. anteisoheptadecanoyl-cardiolipin synthase, EC 2.7.8.-
   2 Phosphatidylglycerol (14-methyl-hexadecanoyl, anteiso-C17) ⇌ cardiolipin (14-methyl-hexadecanoyl, anteiso-C17) + Glycerol  (cytosol)
   Genes: HMPREF1089_RS28145 or HMPREF1089_RS09635

28. isotetradecanoyl-cardiolipin synthase, EC 2.7.8.-
   2 Phosphatidylglycerol (12-methyltridecanoyl, iso-C14) ⇌ cardiolipin (12-methyl-tridecanoyl, iso-C14) + Glycerol  (cytosol)
   Genes: HMPREF1089_RS09635 or HMPREF1089_RS28145

29. isopentadecanoyl-cardiolipin synthase, EC 2.7.8.-
   2 Phosphatidylglycerol (13-methyltetradecanoyl, iso-C15) ⇌ cardiolipin (13-methyl-tetradecanoyl, iso-C15) + Glycerol  (cytosol)
   Genes: HMPREF1089_RS28145 or HMPREF1089_RS09635

30. isohexadecanoyl-cardiolipin synthase, EC 2.7.8.-
   2 Phosphatidylglycerol (14-methylpentadecanoyl, iso-C16) ⇌ cardiolipin (14-methyl-pentadecanoyl, iso-C16) + Glycerol  (cytosol)
   Genes: HMPREF1089_RS09635 or HMPREF1089_RS28145

31. isoheptadecanoyl-cardiolipin synthase, EC 2.7.8.-
   2 Phosphatidylglycerol (15-methyl-hexadecanoyl, iso-C17) ⇌ cardiolipin (15-methyl-hexadecanoyl, iso-C17) + Glycerol  (cytosol)
   Genes: HMPREF1089_RS09635 or HMPREF1089_RS28145

32. Glycerol dehydrogenase, EC 1.1.1.6
   Glycerol + Nicotinamide adenine dinucleotide → glycerone + proton + Nicotinamide adenine dinucleotide - reduced  (cytosol)
   Genes: (WP_002577239.1 or HMPREF1089_RS07845 or HMPREF1089_RS29595 or HMPREF1089_RS25090) or (HMPREF1089_RS29595 or HMPREF1089_RS25090 or WP_002577239.1 or HMPREF1089_RS07845)

33. dihydroxyacetone kinase, EC 2.7.1.29
   ATP + glycerone → ADP + Dihydroxyacetone phosphate + proton  (cytosol)
   Genes: HMPREF1089_RS24230 or HMPREF1089_RS24225 or (HMPREF1089_RS18480 or HMPREF1089_RS07755)

34. Glycerol-3-Phosphate Dehydrogenase (NAD), EC 1.1.1.94
   Glycerol 3-phosphate + Nicotinamide adenine dinucleotide ⇌ Dihydroxyacetone phosphate + proton + Nicotinamide adenine dinucleotide - reduced  (cytosol)
   Genes: HMPREF1089_RS12300 or HMPREF1089_RS12300

35. Acyl-CoA:glycerone-phosphate O-acyltransferase
   Acyl coenzyme A + Dihydroxyacetone phosphate ⇌ 1-acylglycerone 3-phosphate(2-) + Coenzyme A + proton  (cytosol)
   Genes: HMPREF1089_RS14555 or WP_002574143.1

36. Glycerol Kinase, EC 2.7.1.30
   ATP + Glycerol → ADP + Glycerol 3-phosphate + proton  (cytosol)
   Genes: WP_002569415.1 or HMPREF1089_RS19705 or HMPREF1089_RS15320 or WP_002578032.1

37. glycerol-3-phosphate acyltransferase (C12:0), EC 2.3.1.15
   Dodecanoyl-ACP (n-C12:0ACP) + Glycerol 3-phosphate → 1-acyl-sn-glycerol 3-phosphate(2-) + acyl carrier protein  (cytosol)
   Genes: HMPREF1089_RS10985 and HMPREF1089_RS12305

38. 1-tetradecanoyl-sn-glycerol 3-phosphate O-acyltransferase (n-C12:0), EC 2.3.1.51
   1-acyl-sn-glycerol 3-phosphate(2-) + Dodecanoyl-ACP (n-C12:0ACP) → acyl carrier protein + 1,2-didodecanoyl-sn-glycerol 3-phosphate  (cytosol)
   Genes: HMPREF1089_RS28155 or HMPREF1089_RS26555

39. CDP-diacylglycerol synthetase (n-C12:0), EC 2.7.7.41
   CTP + proton + 1,2-didodecanoyl-sn-glycerol 3-phosphate → CDP-1,2-didodecanoylglycerol + Diphosphate  (cytosol)
   Genes: HMPREF1089_RS10310 or WP_002574807.1

40. Phosphatidylglycerol synthase (n-C12:0), EC 2.7.8.5
   CDP-1,2-didodecanoylglycerol + Glycerol 3-phosphate → CMP + proton + Phosphatidylglycerophosphate (didodecanoyl, n-C12:0)  (cytosol)
   Genes: HMPREF1089_RS12215 or WP_002577507.1 or HMPREF1089_RS23230 or WP_002567517.1

41. Phosphatidylserine syntase (n-C12:0), EC 2.7.8.8
   CDP-1,2-didodecanoylglycerol + L-serine → CMP + proton + phosphatidylserine (didodecanoyl, n-C12:0)  (cytosol)
   Genes: HMPREF1089_RS20560

42. Phosphatidylserine decarboxylase (n-C12:0), EC 4.1.1.65
   proton + phosphatidylserine (didodecanoyl, n-C12:0) → Carbon dioxide + phosphatidylethanolamine (didodecanoyl, n-C12:0)  (cytosol)
   Genes: WP_002577944.1 or HMPREF1089_RS20565

43. Lysophospholipase L1 (2-acylglycerophosphotidate, n-C12:0), EC 3.1.1.5
   1-acyl-sn-glycerol 3-phosphate(2-) + Water → laurate + Glycerol 3-phosphate + proton  (cytosol)
   Genes: WP_002575871.1 or HMPREF1089_RS03835

44. glycerol-3-phosphate acyltransferase (C14:0), EC 2.3.1.15
   Glycerol 3-phosphate + Myristoyl-ACP (n-C14:0ACP) → 1-tetradecanoyl-sn-glycerol 3-phosphate + acyl carrier protein  (cytosol)
   Genes: HMPREF1089_RS12305 and HMPREF1089_RS10985

45. 1-tetradecanoyl-sn-glycerol 3-phosphate O-acyltransferase (n-C14:0), EC 2.3.1.51
   1-tetradecanoyl-sn-glycerol 3-phosphate + Myristoyl-ACP (n-C14:0ACP) → acyl carrier protein + 1,2-ditetradecanoyl-sn-glycerol 3-phosphate  (cytosol)
   Genes: HMPREF1089_RS28155 or HMPREF1089_RS26555

46. Lysophospholipase L1 (2-acylglycerophosphotidate, n-C14:0), EC 3.1.1.5
   1-tetradecanoyl-sn-glycerol 3-phosphate + Water → Glycerol 3-phosphate + proton + tetradecanoate (n-C14:0)  (cytosol)
   Genes: HMPREF1089_RS03835 or WP_002575871.1

47. glycerol-3-phosphate acyltransferase (C14:1), EC 2.3.1.15
   Glycerol 3-phosphate + cis-tetradec-7-enoyl-[acyl-carrier protein] (n-C14:1) → 1-tetradec-7-enoyl-sn-glycerol 3-phosphate + acyl carrier protein  (cytosol)
   Genes: HMPREF1089_RS10985 and HMPREF1089_RS12305

48. 1-tetradec-7-enoyl-sn-glycerol 3-phosphate O-acyltransferase (n-C14:1), EC 2.3.1.51
   1-tetradec-7-enoyl-sn-glycerol 3-phosphate + cis-tetradec-7-enoyl-[acyl-carrier protein] (n-C14:1) → acyl carrier protein + 1,2-ditetradec-7-enoyl-sn-glycerol 3-phosphate  (cytosol)
   Genes: HMPREF1089_RS28155 or HMPREF1089_RS26555

49. CDP-diacylglycerol synthetase (n-C14:1), EC 2.7.7.41
   CTP + proton + 1,2-ditetradec-7-enoyl-sn-glycerol 3-phosphate → CDP-1,2-ditetradec-7-enoylglycerol + Diphosphate  (cytosol)
   Genes: WP_002574807.1 or HMPREF1089_RS10310

50. Phosphatidylglycerol synthase (n-C14:1), EC 2.7.8.5
   CDP-1,2-ditetradec-7-enoylglycerol + Glycerol 3-phosphate → CMP + proton + Phosphatidylglycerophosphate (ditetradec-7-enoyl, n-C14:1)  (cytosol)
   Genes: WP_002567517.1 or HMPREF1089_RS23230 or HMPREF1089_RS12215 or WP_002577507.1

51. Phosphatidylserine syntase (n-C14:1), EC 2.7.8.8
   CDP-1,2-ditetradec-7-enoylglycerol + L-serine → CMP + proton + phosphatidylserine (ditetradec-7-enoyl, n-C14:1)  (cytosol)
   Genes: HMPREF1089_RS20560

52. Phosphatidylserine decarboxylase (n-C14:1), EC 4.1.1.65
   proton + phosphatidylserine (ditetradec-7-enoyl, n-C14:1) → Carbon dioxide + phosphatidylethanolamine (ditetradec-7-enoyl, n-C14:1)  (cytosol)
   Genes: WP_002577944.1 or HMPREF1089_RS20565

53. Lysophospholipase L1 (2-acylglycerophosphotidate, n-C14:1), EC 3.1.1.5
   1-tetradec-7-enoyl-sn-glycerol 3-phosphate + Water → Glycerol 3-phosphate + proton + tetradecenoate (n-C14:1)  (cytosol)
   Genes: HMPREF1089_RS03835 or WP_002575871.1

54. glycerol-3-phosphate acyltransferase (C16:0), EC 2.3.1.15
   Glycerol 3-phosphate + Palmitoyl-ACP (n-C16:0ACP) → 1-hexadecanoyl-sn-glycerol 3-phosphate + acyl carrier protein  (cytosol)
   Genes: HMPREF1089_RS10985 and HMPREF1089_RS12305

55. palmitoyl-1-acylglycerol-3-phosphate O-acyltransferase, EC 2.3.1.51
   1-hexadecanoyl-sn-glycerol 3-phosphate + Palmitoyl-CoA (n-C16:0CoA) → Coenzyme A + 1,2-dihexadecanoyl-sn-glycerol 3-phosphate  (cytosol)
   Genes: HMPREF1089_RS28155 or HMPREF1089_RS26555

56. CDP-diacylglycerol synthetase (n-C16:0), EC 2.7.7.41
   CTP + proton + 1,2-dihexadecanoyl-sn-glycerol 3-phosphate → CDP-1,2-dihexadecanoylglycerol + Diphosphate  (cytosol)
   Genes: HMPREF1089_RS10310 or WP_002574807.1

57. Phosphatidylglycerol synthase (n-C16:0), EC 2.7.8.5
   CDP-1,2-dihexadecanoylglycerol + Glycerol 3-phosphate → CMP + proton + Phosphatidylglycerophosphate (dihexadecanoyl, n-C16:0)  (cytosol)
   Genes: HMPREF1089_RS23230 or WP_002567517.1 or WP_002577507.1 or HMPREF1089_RS12215

58. Phosphatidylserine syntase (n-C16:0), EC 2.7.8.8
   CDP-1,2-dihexadecanoylglycerol + L-serine → CMP + proton + phosphatidylserine (dihexadecanoyl, n-C16:0)  (cytosol)
   Genes: HMPREF1089_RS20560

59. Phosphatidylserine decarboxylase (n-C16:0), EC 4.1.1.65
   proton + phosphatidylserine (dihexadecanoyl, n-C16:0) → Carbon dioxide + phosphatidylethanolamine (dihexadecanoyl, n-C16:0)  (cytosol)
   Genes: WP_002577944.1 or HMPREF1089_RS20565

60. 1-hexadecanoyl-sn-glycerol 3-phosphate O-acyltransferase (n-C16:0), EC 2.3.1.51
   1-hexadecanoyl-sn-glycerol 3-phosphate + Palmitoyl-ACP (n-C16:0ACP) → acyl carrier protein + 1,2-dihexadecanoyl-sn-glycerol 3-phosphate  (cytosol)
   Genes: HMPREF1089_RS26555 or HMPREF1089_RS28155

61. Lysophospholipase L1 (2-acylglycerophosphotidate, n-C16:0), EC 3.1.1.5
   1-hexadecanoyl-sn-glycerol 3-phosphate + Water → Glycerol 3-phosphate + proton + Hexadecanoate (n-C16:0)  (cytosol)
   Genes: HMPREF1089_RS03835 or WP_002575871.1

62. glycerol-3-phosphate acyltransferase (C16:1), EC 2.3.1.15
   Glycerol 3-phosphate + cis-hexadec-9-enoyl-[acyl-carrier protein] (n-C16:1) → 1-hexadec-9-enoyl-sn-glycerol 3-phosphate + acyl carrier protein  (cytosol)
   Genes: HMPREF1089_RS12305 and HMPREF1089_RS10985

63. 1-hexadec-7-enoyl-sn-glycerol 3-phosphate O-acyltransferase (n-C16:1), EC 2.3.1.51
   1-hexadec-9-enoyl-sn-glycerol 3-phosphate + cis-hexadec-9-enoyl-[acyl-carrier protein] (n-C16:1) → acyl carrier protein + 1,2-dihexadec-9-enoyl-sn-glycerol 3-phosphate  (cytosol)
   Genes: HMPREF1089_RS26555 or HMPREF1089_RS28155

64. CDP-diacylglycerol synthetase (n-C16:1), EC 2.7.7.41
   CTP + proton + 1,2-dihexadec-9-enoyl-sn-glycerol 3-phosphate → CDP-1,2-dihexadec-9-enoylglycerol + Diphosphate  (cytosol)
   Genes: HMPREF1089_RS10310 or WP_002574807.1

65. Phosphatidylglycerol synthase (n-C16:1), EC 2.7.8.5
   CDP-1,2-dihexadec-9-enoylglycerol + Glycerol 3-phosphate → CMP + proton + Phosphatidylglycerophosphate (dihexadec-9-enoyl, n-C16:1)  (cytosol)
   Genes: HMPREF1089_RS23230 or WP_002567517.1 or HMPREF1089_RS12215 or WP_002577507.1

66. Phosphatidylserine syntase (n-C16:1), EC 2.7.8.8
   CDP-1,2-dihexadec-9-enoylglycerol + L-serine → CMP + proton + phosphatidylserine (dihexadec-9-enoyl, n-C16:1)  (cytosol)
   Genes: HMPREF1089_RS20560

67. Phosphatidylserine decarboxylase (n-C16:1), EC 4.1.1.65
   proton + phosphatidylserine (dihexadec-9-enoyl, n-C16:1) → Carbon dioxide + phosphatidylethanolamine (dihexadec-9enoyl, n-C16:1)  (cytosol)
   Genes: WP_002577944.1 or HMPREF1089_RS20565

68. Lysophospholipase L1 (2-acylglycerophosphotidate, n-C16:1), EC 3.1.1.5
   1-hexadec-9-enoyl-sn-glycerol 3-phosphate + Water → Glycerol 3-phosphate + proton + Hexadecenoate (n-C16:1)  (cytosol)
   Genes: WP_002575871.1 or HMPREF1089_RS03835

69. glycerol-3-phosphate acyltransferase (C18:0), EC 2.3.1.15
   Glycerol 3-phosphate + Octadecanoyl-ACP (n-C18:0ACP) → 1-octadecanoyl-sn-glycerol 3-phosphate + acyl carrier protein  (cytosol)
   Genes: HMPREF1089_RS10985 and HMPREF1089_RS12305

70. 1-octadecanoyl-sn-glycerol 3-phosphate O-acyltransferase (n-C18:0), EC 2.3.1.51
   1-octadecanoyl-sn-glycerol 3-phosphate + Octadecanoyl-ACP (n-C18:0ACP) → acyl carrier protein + 1,2-dioctadecanoyl-sn-glycerol 3-phosphate  (cytosol)
   Genes: HMPREF1089_RS28155 or HMPREF1089_RS26555

71. Lysophospholipase L1 (2-acylglycerophosphotidate, n-C18:0), EC 3.1.1.5
   1-octadecanoyl-sn-glycerol 3-phosphate + Water → Glycerol 3-phosphate + proton + octadecanoate (n-C18:0)  (cytosol)
   Genes: HMPREF1089_RS03835 or WP_002575871.1

72. glycerol-3-phosphate acyltransferase (C18:1), EC 2.3.1.15
   Glycerol 3-phosphate + cis-octadec-11-enoyl-[acyl-carrier protein] (n-C18:1) → 1-octadec-11-enoyl-sn-glycerol 3-phosphate + acyl carrier protein  (cytosol)
   Genes: HMPREF1089_RS10985 and HMPREF1089_RS12305

73. 1-octadec-7-enoyl-sn-glycerol 3-phosphate O-acyltransferase (n-C18:1), EC 2.3.1.51
   1-octadec-11-enoyl-sn-glycerol 3-phosphate + cis-octadec-11-enoyl-[acyl-carrier protein] (n-C18:1) → acyl carrier protein + 1,2-dioctadec-11-enoyl-sn-glycerol 3-phosphate  (cytosol)
   Genes: HMPREF1089_RS26555 or HMPREF1089_RS28155

74. CDP-diacylglycerol synthetase (n-C18:1), EC 2.7.7.41
   CTP + proton + 1,2-dioctadec-11-enoyl-sn-glycerol 3-phosphate → CDP-1,2-dioctadec-11-enoylglycerol + Diphosphate  (cytosol)
   Genes: HMPREF1089_RS10310 or WP_002574807.1

75. Phosphatidylglycerol synthase (n-C18:1), EC 2.7.8.5
   CDP-1,2-dioctadec-11-enoylglycerol + Glycerol 3-phosphate → CMP + proton + Phosphatidylglycerophosphate (dioctadec-11-enoyl, n-C18:1)  (cytosol)
   Genes: WP_002567517.1 or HMPREF1089_RS23230 or HMPREF1089_RS12215 or WP_002577507.1

76. Phosphatidylserine syntase (n-C18:1), EC 2.7.8.8
   CDP-1,2-dioctadec-11-enoylglycerol + L-serine → CMP + proton + phosphatidylserine (dioctadec-11-enoyl, n-C18:1)  (cytosol)
   Genes: HMPREF1089_RS20560

77. Phosphatidylserine decarboxylase (n-C18:1), EC 4.1.1.65
   proton + phosphatidylserine (dioctadec-11-enoyl, n-C18:1) → Carbon dioxide + phosphatidylethanolamine (dioctadec-11-enoyl, n-C18:1)  (cytosol)
   Genes: WP_002577944.1 or HMPREF1089_RS20565

78. Lysophospholipase L1 (2-acylglycerophosphotidate, n-C18:1), EC 3.1.1.5
   1-octadec-11-enoyl-sn-glycerol 3-phosphate + Water → Glycerol 3-phosphate + proton + octadecenoate (n-C18:1)  (cytosol)
   Genes: WP_002575871.1 or HMPREF1089_RS03835

79. anteisopentadecanoyl-glycerol-3-phosphate O-acyltransferase, EC 2.3.1.15
   fa4coa,Anteiso-C15:0 CoA Anteisopentadecanoyl-CoA + Glycerol 3-phosphate + proton → 1-anteisopentadecanoyl-sn-glycerol 3-phosphate (12-methyl-tetradecanoyl, anteiso-C15) + Coenzyme A  (cytosol)
   Genes: HMPREF1089_RS10985 and HMPREF1089_RS12305

80. anteisopentadecanoyl-1-acylglycerol-3-phosphate O-acyltransferase, EC 2.3.1.51
   1-anteisopentadecanoyl-sn-glycerol 3-phosphate (12-methyl-tetradecanoyl, anteiso-C15) + fa4coa,Anteiso-C15:0 CoA Anteisopentadecanoyl-CoA → Coenzyme A + proton + 1,2-dianteisopentadecanoyl-sn-glycerol 3-phosphate (12-methyl-tetradecanoyl, anteiso-C15)  (cytosol)
   Genes: HMPREF1089_RS28155 or HMPREF1089_RS26555

81. anteisopentadecanoyl-phosphatidate cytidylyltransferase, EC 2.7.7.41
   CTP + proton + 1,2-dianteisopentadecanoyl-sn-glycerol 3-phosphate (12-methyl-tetradecanoyl, anteiso-C15) → CDP-1,2-dianteisopentadecanoylglycerol (12-methyl-tetradecanoyl, anteiso-C15) + Diphosphate  (cytosol)
   Genes: WP_002574807.1 or HMPREF1089_RS10310

82. anteisopentadecanoyl-CDPdiacylglycerolsn-glycerol-3-phosphate 3-phosphatidyltransferase, EC 2.7.8.5
   CDP-1,2-dianteisopentadecanoylglycerol (12-methyl-tetradecanoyl, anteiso-C15) + Glycerol 3-phosphate → CMP + proton + Phosphatidylglycerophosphate (12-methyl-tetradecanoyl, anteiso-C15)  (cytosol)
   Genes: WP_002577507.1 or HMPREF1089_RS12215 or HMPREF1089_RS23230 or WP_002567517.1

83. anteisopentadecanoyl-CDPdiacylglycerol-serine O-phosphatidyltransferase, EC 2.7.8.8
   CDP-1,2-dianteisopentadecanoylglycerol (12-methyl-tetradecanoyl, anteiso-C15) + L-serine → CMP + proton + Phosphatidylserine (12-methyl-tetradecanoyl, anteiso-C15)  (cytosol)
   Genes: HMPREF1089_RS20560

84. anteisopentadecanoyl-phosphatidylserine decarboxylase, EC 4.1.1.65
   proton + Phosphatidylserine (12-methyl-tetradecanoyl, anteiso-C15) → Carbon dioxide + Phosphatidylethanolamine (12-methyl-tetradecanoyl, anteiso-C15)  (cytosol)
   Genes: WP_002577944.1 or HMPREF1089_RS20565

85. anteisoheptadecanoyl-glycerol-3-phosphate O-acyltransferase, EC 2.3.1.15
   fa12coa,Anteiso-C17:0 CoA Anteisoheptadecanoyl-CoA + Glycerol 3-phosphate → 1-anteisoheptadecanoyl-sn-glycerol 3-phosphate (14-methyl-hexadecanoyl, anteiso-C17) + Coenzyme A  (cytosol)
   Genes: HMPREF1089_RS10985 and HMPREF1089_RS12305

86. anteisoheptadecanoyl-1-acylglycerol-3-phosphate O-acyltransferase, EC 2.3.1.51
   1-anteisoheptadecanoyl-sn-glycerol 3-phosphate (14-methyl-hexadecanoyl, anteiso-C17) + fa12coa,Anteiso-C17:0 CoA Anteisoheptadecanoyl-CoA → Coenzyme A + 1,2-dianteisoheptadecanoyl-sn-glycerol 3-phosphate (14-methyl-hexadecanoyl, anteiso-C17)  (cytosol)
   Genes: HMPREF1089_RS28155 or HMPREF1089_RS26555

87. anteisoheptadecanoyl-phosphatidate cytidylyltransferase, EC 2.7.7.41
   CTP + proton + 1,2-dianteisoheptadecanoyl-sn-glycerol 3-phosphate (14-methyl-hexadecanoyl, anteiso-C17) → CDP-1,2-dianteisoheptadecanoylglycerol (14-methyl-hexadecanoyl, anteiso-C17) + Diphosphate  (cytosol)
   Genes: WP_002574807.1 or HMPREF1089_RS10310